Metabolic pathways - Escherichia coli O152:H28 SE11 (commensal) (part 7 of 10)
KEGG pathway ecy01100
Organism: Escherichia coli O152:H28 SE11 (commensal) (Prokaryotes > Bacteria > Enterobacteria > Escherichia)
Genes are placed on KEGG's reference pathway by orthology. The organism may not use every step.

Further reactions
  Glyoxylate <=> 2-Hydroxy-3-oxopropanoate. 2 Glyoxylate <=> 2-Hydroxy-3-oxopropanoate + CO2 (R00013, EC 4.1.1.47). Catalysed by tartronate-semialdehyde synthase: ECSE_0533.
  2-Hydroxy-3-oxopropanoate <=> 2-Dehydro-3-deoxy-D-glucarate. 2-Hydroxy-3-oxopropanoate + Pyruvate <=> 2-Dehydro-3-deoxy-D-glucarate (R03277, EC 4.1.2.20). Catalysed by 2-dehydro-3-deoxyglucarate aldolase: ECSE_3410.
  Glyoxylate <=> Glycolate. Glycolate + NADP+ <=> Glyoxylate + NADPH + H+ (R00465, EC 1.1.1.79). Catalysed by glyoxylate/hydroxypyruvate/2-ketogluconate reductase: ECSE_3826; glyoxylate/hydroxypyruvate reductase: ECSE_1095.
  (4R)-4-Hydroxy-2-oxoglutarate <=> L-erythro-4-Hydroxyglutamate. L-erythro-4-Hydroxyglutamate + 2-Oxoglutarate <=> (4R)-4-Hydroxy-2-oxoglutarate + L-Glutamate (R05052, EC 2.6.1.1). Catalysed by aspartate aminotransferase: ECSE_0987.
  L-erythro-4-Hydroxyglutamate <=> L-1-Pyrroline-3-hydroxy-5-carboxylate. L-1-Pyrroline-3-hydroxy-5-carboxylate + NAD+ + 2 H2O <=> L-erythro-4-Hydroxyglutamate + NADH + H+ (R04444, EC 1.2.1.88). Catalysed by RHH-type transcriptional regulator, proline utilization regulon repressor / proline dehydrogenase / delta 1-pyrroline-5-carboxylate dehydrogenase: ECSE_1076.
  L-erythro-4-Hydroxyglutamate <=> L-1-Pyrroline-3-hydroxy-5-carboxylate. L-1-Pyrroline-3-hydroxy-5-carboxylate + NADP+ + 2 H2O <=> L-erythro-4-Hydroxyglutamate + NADPH + H+ (R04445, EC 1.2.1.88). Catalysed by RHH-type transcriptional regulator, proline utilization regulon repressor / proline dehydrogenase / delta 1-pyrroline-5-carboxylate dehydrogenase: ECSE_1076.
  L-erythro-4-Hydroxyglutamate <=> L-4-Hydroxyglutamate semialdehyde. L-erythro-4-Hydroxyglutamate + NADH + H+ <=> L-4-Hydroxyglutamate semialdehyde + NAD+ + H2O (R05051, EC 1.2.1.88). Catalysed by RHH-type transcriptional regulator, proline utilization regulon repressor / proline dehydrogenase / delta 1-pyrroline-5-carboxylate dehydrogenase: ECSE_1076.
  Glyoxylate <=> Glycolate. Glycolate + Acceptor <=> Glyoxylate + Reduced acceptor (R00476, EC 1.1.99.14). Catalysed by glycolate dehydrogenase FAD-linked subunit: ECSE_3257; glycolate dehydrogenase FAD-binding subunit: ECSE_3256; glycolate dehydrogenase iron-sulfur subunit: ECSE_3255.
  Glycolaldehyde <=> Glycolate. Glycolaldehyde + NAD+ + H2O <=> Glycolate + NADH + H+ (R01333, EC 1.2.1.21). Catalysed by lactaldehyde dehydrogenase / glycolaldehyde dehydrogenase: ECSE_1498.
  Pyridoxine <=> Pyridoxine phosphate. ATP + Pyridoxine <=> ADP + Pyridoxine phosphate (R01909, EC 2.7.1.35). Catalysed by pyridoxine kinase: ECSE_1759, ECSE_2709.
  Hydroxypyruvate <=> 2-Hydroxy-3-oxopropanoate (R01394, EC 5.3.1.22). Catalysed by hydroxypyruvate isomerase: ECSE_0534.
  Glycine <=> L-2-Amino-3-oxobutanoic acid. Acetyl-CoA + Glycine <=> CoA + L-2-Amino-3-oxobutanoic acid (R00371, EC 2.3.1.29). Catalysed by glycine C-acetyltransferase: ECSE_3900.
  Glycine <=> L-Threonine. L-Threonine <=> Glycine + Acetaldehyde (R00751, EC 4.1.2.48). Catalysed by threonine aldolase: ECSE_0928.
  L-Threonine <=> L-2-Amino-3-oxobutanoic acid. L-Threonine + NAD+ <=> L-2-Amino-3-oxobutanoic acid + NADH + H+ (R01465, EC 1.1.1.103). Catalysed by threonine 3-dehydrogenase: ECSE_3899.
  Ammonia <=> Hydroxylamine. Ammonia + NAD+ + H2O <=> Hydroxylamine + NADH + H+ (R00143, EC 1.7.99.1). Catalysed by hydroxylamine reductase: ECSE_0931.
  Ammonia <=> Carbamoyl phosphate. ATP + Ammonia + HCO3- <=> ADP + Carbamoyl phosphate + H2O (R00150, EC 2.7.2.2). Catalysed by carbamate kinase: ECSE_0343, ECSE_0546, ECSE_3138.
  Carbamoyl phosphate + Oxamate <=> Oxalureate. Carbamoyl phosphate + Oxamate <=> Orthophosphate + Oxalureate (R02937, EC 2.1.3.5). Catalysed by oxamate carbamoyltransferase subunit AllF: ECSE_0543.
  Pyruvate <=> (S)-Lactate. (S)-Lactate + 2 Ferricytochrome c <=> Pyruvate + 2 Ferrocytochrome c + 2 H+ (R00196, EC 1.1.2.3). Catalysed by L-lactate dehydrogenase (cytochrome): ECSE_3887.
  Acetate <=> Acetyl adenylate. ATP + Acetate <=> Diphosphate + Acetyl adenylate (R00316, EC 6.2.1.1). Catalysed by acetyl-CoA synthetase: ECSE_4364.
  Acetyl adenylate <=> Acetyl-CoA. Acetyl adenylate + CoA <=> AMP + Acetyl-CoA (R00236, EC 6.2.1.1). Catalysed by acetyl-CoA synthetase: ECSE_4364.
  Acetaldehyde <=> Acetate. Acetaldehyde + NADP+ + H2O <=> Acetate + NADPH + H+ (R00711, EC 1.2.1.-). Catalysed by aldehyde dehydrogenase: ECSE_3865.
  Methylphosphonate <=> alpha-D-Ribose 1-methylphosphonate 5-triphosphate. ATP + Methylphosphonate <=> alpha-D-Ribose 1-methylphosphonate 5-triphosphate + Adenine (R10185, EC 2.7.8.37). Catalysed by alpha-D-ribose 1-methylphosphonate 5-triphosphate synthase subunit PhnL: ECSE_4395; alpha-D-ribose 1-methylphosphonate 5-triphosphate synthase subunit PhnI: ECSE_4398; alpha-D-ribose 1-methylphosphonate 5-triphosphate synthase subunit PhnH: ECSE_4399; alpha-D-ribose 1-methylphosphonate 5-triphosphate synthase subunit PhnG: ECSE_4400.
  alpha-D-Ribose 1-methylphosphonate 5-triphosphate <=> alpha-D-Ribose 1-methylphosphonate 5-phosphate. alpha-D-Ribose 1-methylphosphonate 5-triphosphate + H2O <=> alpha-D-Ribose 1-methylphosphonate 5-phosphate + Diphosphate (R10186, EC 3.6.1.63). Catalysed by alpha-D-ribose 1-methylphosphonate 5-triphosphate diphosphatase: ECSE_4394.
  alpha-D-Ribose 1-methylphosphonate 5-phosphate <=> alpha-D-Ribose 1,2-cyclic phosphate 5-phosphate. alpha-D-Ribose 1-methylphosphonate 5-phosphate + S-Adenosyl-L-methionine + Reduced acceptor <=> alpha-D-Ribose 1,2-cyclic phosphate 5-phosphate + Methane + L-Methionine + 5'-Deoxyadenosine + Acceptor (R10204, EC 4.7.1.1). Catalysed by alpha-D-ribose 1-methylphosphonate 5-phosphate C-P lyase: ECSE_4397.
  alpha-D-Ribose 1,2-cyclic phosphate 5-phosphate <=> D-Ribose 1,5-bisphosphate. alpha-D-Ribose 1,2-cyclic phosphate 5-phosphate + H2O <=> D-Ribose 1,5-bisphosphate (R10205, EC 3.1.4.55). Catalysed by phosphoribosyl 1,2-cyclic phosphate phosphodiesterase: ECSE_4391.
  D-Ribose 1,5-bisphosphate <=> 5-Phospho-alpha-D-ribose 1-diphosphate. D-Ribose 1,5-bisphosphate + ATP <=> 5-Phospho-alpha-D-ribose 1-diphosphate + ADP (R06836, EC 2.7.4.23). Catalysed by ribose 1,5-bisphosphokinase: ECSE_4393.
  (S)-Lactate <=> Lactoyl-CoA. Lactoyl-CoA + Propanoate <=> (S)-Lactate + Propanoyl-CoA (R01449, EC 2.8.3.1). Catalysed by propionate CoA-transferase: ECSE_4507.
  (R)-Lactate <=> Methylglyoxal. (R)-Lactate <=> Methylglyoxal + H2O (R09796, EC 4.2.1.130). Catalysed by D-lactate dehydratase / protein deglycase: ECSE_2196.
  Methylglyoxal <=> Pyruvate. Methylglyoxal + NAD+ + H2O <=> Pyruvate + NADH + H+ (R00203, EC 1.2.1.22). Catalysed by lactaldehyde dehydrogenase / glycolaldehyde dehydrogenase: ECSE_1498.
  Acetyl phosphate <=> Acetate. Acetyl phosphate + H2O <=> Acetate + Orthophosphate (R00317, EC 3.6.1.7). Catalysed by acylphosphatase: ECSE_1030.
  Pyruvate <=> Acetyl-CoA. Acetyl-CoA + Formate <=> CoA + Pyruvate (R00212, EC 2.3.1.54). Catalysed by formate C-acetyltransferase: ECSE_0962, ECSE_3398.
  Pyruvate <=> (R)-Lactate. (R)-Lactate + NAD+ <=> Pyruvate + NADH + H+ (R00704, EC 1.1.1.28). Catalysed by D-lactate dehydrogenase (quinone): ECSE_2401; D-lactate dehydrogenase: ECSE_1465.
  Pyruvate <=> L-Cysteine. L-Cysteine + H2O <=> Hydrogen sulfide + Pyruvate + Ammonia (R00782, EC 4.4.1.13). Catalysed by cysteine-S-conjugate beta-lyase: ECSE_3292; cysteine-S-conjugate beta-lyase: ECSE_1743.
  L-Cystine <=> Thiocysteine. L-Cystine + H2O <=> Pyruvate + Ammonia + Thiocysteine (R02408, EC 4.4.1.13). Catalysed by cysteine-S-conjugate beta-lyase: ECSE_3292; cysteine-S-conjugate beta-lyase: ECSE_1743.
  L-Cysteate <=> 3-Sulfopyruvate. L-Cysteate + 2-Oxoglutarate <=> 3-Sulfopyruvate + L-Glutamate (R02433, EC 2.6.1.1). Catalysed by aspartate aminotransferase: ECSE_0987.
  D-Alanine <=> D-Alanyl-D-alanine. ATP + 2 D-Alanine <=> ADP + Orthophosphate + D-Alanyl-D-alanine (R01150, EC 6.3.2.4). Catalysed by D-alanine-D-alanine ligase: ECSE_0094, ECSE_0401.
  Pyruvate <=> Mercaptopyruvate. Mercaptopyruvate + Thioredoxin <=> Hydrogen sulfide + Pyruvate + Thioredoxin disulfide (R03105, EC 2.8.1.2). Catalysed by thiosulfate/3-mercaptopyruvate sulfurtransferase: ECSE_2807.
  L-Cysteine <=> D-Cysteine (R00903, EC 5.1.1.10). Catalysed by amino-acid racemase: ECSE_3097.
  D-Cysteine <=> Pyruvate. D-Cysteine + H2O <=> Hydrogen sulfide + Ammonia + Pyruvate (R01874, EC 4.4.1.15). Catalysed by D-cysteine desulfhydrase: ECSE_2150.
  Pyruvate <=> Acetate. Pyruvate + Ubiquinone + H2O <=> Acetate + Ubiquinol + CO2 (R03145, EC 1.2.5.1). Catalysed by pyruvate dehydrogenase (quinone): ECSE_0929.
  3-Sulfinylpyruvate <=> 3-Sulfino-L-alanine. 3-Sulfino-L-alanine + 2-Oxoglutarate <=> 3-Sulfinylpyruvate + L-Glutamate (R02619, EC 2.6.1.1). Catalysed by aspartate aminotransferase: ECSE_0987.
  L-Cysteine + [Enzyme]-cysteine <=> [Enzyme]-S-sulfanylcysteine. [Enzyme]-cysteine + L-Cysteine <=> [Enzyme]-S-sulfanylcysteine + L-Alanine (R07460, EC 2.8.1.7). Catalysed by cysteine desulfurase: ECSE_2816.
  3-Sulfino-L-alanine <=> Hypotaurine. 3-Sulfino-L-alanine <=> Hypotaurine + CO2 (R02466, EC 4.1.1.15). Catalysed by glutamate decarboxylase: ECSE_1583, ECSE_3786.
  Taurine <=> L-Cysteate. L-Cysteate <=> Taurine + CO2 (R01682, EC 4.1.1.15). Catalysed by glutamate decarboxylase: ECSE_1583, ECSE_3786.
  Pyruvate <=> (R)-Lactate. (R)-Lactate + Quinone <=> Pyruvate + Hydroquinone (R11591, EC 1.1.5.12). Catalysed by D-lactate dehydrogenase (quinone): ECSE_2401.
  Mercaptopyruvate <=> L-Cysteine. L-Cysteine + 2-Oxoglutarate <=> Mercaptopyruvate + Glutamate (R00896, EC 2.6.1.1). Catalysed by aspartate aminotransferase: ECSE_0987.
  Methylglyoxal <=> Hydroxyacetone. Methylglyoxal + NADPH + H+ <=> Hydroxyacetone + NADP+ (R02528, EC 1.1.1.-). Catalysed by NADP-dependent alcohol dehydrogenase: ECSE_3295.
  Methylglyoxal <=> Hydroxyacetone. Methylglyoxal + NADH + H+ <=> Hydroxyacetone + NAD+ (R10718, EC 1.1.1.-). Catalysed by methylglyoxal reductase: ECSE_1942.
  Phosphoenolpyruvate <=> Pyruvate. Nucleoside triphosphate + Pyruvate <=> NDP + Phosphoenolpyruvate (R02320, EC 2.7.1.40). Catalysed by pyruvate kinase: ECSE_1799, ECSE_2030.
  Oxaloacetate <=> L-Aspartate. L-Aspartate + H2O + Oxygen <=> Oxaloacetate + Ammonia + Hydrogen peroxide (R00357, EC 1.4.3.16). Catalysed by L-aspartate oxidase: ECSE_2862.
  2-Oxoglutarate <=> Succinyl-CoA. 2-Oxoglutarate + CoA + NAD+ <=> Succinyl-CoA + CO2 + NADH + H+ (R08549, EC 1.2.1.105). Catalysed by 2-oxoglutarate dehydrogenase E1 component: ECSE_0785; dihydrolipoyl dehydrogenase: ECSE_0116; 2-oxoglutarate dehydrogenase E2 component (dihydrolipoamide succinyltransferase): ECSE_0786.
  D-Glutamate <=> D-Glutamine. D-Glutamine + H2O <=> D-Glutamate + Ammonia (R01579, EC 3.5.1.2). Catalysed by glutaminase: ECSE_0510, ECSE_1614.
  L-Glutamine <=> D-Glutamine (R00579, EC 5.1.1.10). Catalysed by amino-acid racemase: ECSE_3097.
  Succinate semialdehyde <=> 2,4-Dihydroxyhept-2-enedioate. Succinate semialdehyde + Pyruvate <=> 2,4-Dihydroxyhept-2-enedioate (R01647, EC 4.1.2.52). Catalysed by 4-hydroxy-2-oxoheptanedioate aldolase: ECSE_4624.
  4-Hydroxybutanoic acid <=> Succinate semialdehyde. 4-Hydroxybutanoic acid + NAD+ <=> Succinate semialdehyde + NADH + H+ (R01644, EC 1.1.1.61). Catalysed by 4-hydroxybutyrate dehydrogenase / sulfolactaldehyde 3-reductase: ECSE_4165.
  2-Hydroxy-2,4-pentadienoate <=> 2-Hydroxy-6-oxonona-2,4-diene-1,9-dioate. 2-Hydroxy-2,4-pentadienoate + Succinate <=> 2-Hydroxy-6-oxonona-2,4-diene-1,9-dioate + H2O (R02603, EC 3.7.1.14). Catalysed by 2-hydroxy-6-oxonona-2,4-dienedioate hydrolase: ECSE_0374.
  2-Methylprop-2-enoyl-CoA <=> (S)-3-Hydroxyisobutyryl-CoA. 2-Methylprop-2-enoyl-CoA + H2O <=> (S)-3-Hydroxyisobutyryl-CoA (R04224, EC 4.2.1.17). Catalysed by enoyl-CoA hydratase: ECSE_1478; 3-hydroxyacyl-CoA dehydrogenase / enoyl-CoA hydratase / 3-hydroxybutyryl-CoA epimerase: ECSE_2650; 3-hydroxyacyl-CoA dehydrogenase / enoyl-CoA hydratase / 3-hydroxybutyryl-CoA epimerase / enoyl-CoA isomerase: ECSE_4132.
  (S)-Methylmalonate semialdehyde <=> L-3-Aminoisobutanoate. L-3-Aminoisobutanoate + 2-Oxoglutarate <=> (S)-Methylmalonate semialdehyde + L-Glutamate (R04188, EC 2.6.1.22). Catalysed by 4-aminobutyrate aminotransferase / (S)-3-amino-2-methylpropionate transaminase / 5-aminovalerate transaminase: ECSE_2915.
  (9Z,12Z,15Z)-Octadecatrienoic acid <=> Phosphatidylcholine. Phosphatidylcholine + H2O <=> 1-Acyl-sn-glycero-3-phosphocholine + (9Z,12Z,15Z)-Octadecatrienoic acid (R07859, EC 3.1.1.4). Catalysed by phospholipase A1/A2: ECSE_4109.
  (9Z,12Z,15Z)-Octadecatrienoic acid <=> Phosphatidylcholine. Phosphatidylcholine + H2O <=> 2-Acyl-sn-glycero-3-phosphocholine + (9Z,12Z,15Z)-Octadecatrienoic acid (R07860, EC 3.1.1.32). Catalysed by phospholipase A1/A2: ECSE_4109.
  D-Phenylalanine <=> Phenylpyruvate. D-Phenylalanine + H2O + Quinone <=> Phenylpyruvate + Ammonia + Hydroquinone (R01374, EC 1.4.5.1). Catalysed by D-amino-acid dehydrogenase: ECSE_1237.
  Phenylacetic acid <=> Phenylacetaldehyde. Phenylacetaldehyde + NAD+ + H2O <=> Phenylacetic acid + NADH + H+ (R02536, EC 1.2.1.39). Catalysed by phenylacetaldehyde dehydrogenase: ECSE_1470.
  L-Phenylalanine <=> N-Acetyl-L-phenylalanine. Acetyl-CoA + L-Phenylalanine <=> CoA + N-Acetyl-L-phenylalanine (R00693, EC 2.3.1.53). Catalysed by L-phenylalanine/L-methionine N-acetyltransferase: ECSE_3709.
  L-Phenylalanine <=> 2-Phenylacetamide. L-Phenylalanine + Oxygen <=> 2-Phenylacetamide + CO2 (R00698, EC 1.11.1.21). Catalysed by catalase-peroxidase: ECSE_4236.
  4-Hydroxyphenylacetaldehyde <=> 4-Hydroxyphenylacetate. 4-Hydroxyphenylacetaldehyde + NAD+ + H2O <=> 4-Hydroxyphenylacetate + NADH + H+ (R02695, EC 1.2.1.39). Catalysed by phenylacetaldehyde dehydrogenase: ECSE_1470.
  4-Hydroxyphenylacetate <=> 3,4-Dihydroxyphenylacetate. 4-Hydroxyphenylacetate + Oxygen + NADH + H+ <=> 3,4-Dihydroxyphenylacetate + NAD+ + H2O (R02698, EC 1.14.14.9). Catalysed by 4-hydroxyphenylacetate 3-monooxygenase: ECSE_4621; flavin reductase (NADH): ECSE_4620.
  Mandelonitrile <=> Prunasin. Prunasin + H2O <=> Mandelonitrile + D-Glucose (R02558, EC 3.2.1.21). Catalysed by beta-glucosidase: ECSE_2400.
  Prunasin <=> Amygdalin. Prunasin + D-Glucose <=> Amygdalin + H2O (R02985, EC 3.2.1.21). Catalysed by beta-glucosidase: ECSE_2400.
  Quercetin <=> Isoquercitrin. Isoquercitrin + H2O <=> Quercetin + beta-D-Glucose (R13065, EC 3.2.1.21). Catalysed by beta-glucosidase: ECSE_2400.
  4-Coumaryl alcohol <=> p-Hydroxyphenyl lignin (R04007, EC 1.11.1.21). Catalysed by catalase-peroxidase: ECSE_4236.
  Coniferyl alcohol <=> Guaiacyl lignin (R02596, EC 1.11.1.21). Catalysed by catalase-peroxidase: ECSE_4236.
  Sinapyl alcohol <=> Syringyl lignin (R03919, EC 1.11.1.21). Catalysed by catalase-peroxidase: ECSE_4236.
  Itaconate <=> Itaconyl-CoA. ATP + Itaconate + CoA <=> ADP + Orthophosphate + Itaconyl-CoA (R02404, EC 6.2.1.5). Catalysed by succinyl-CoA synthetase alpha subunit: ECSE_0788; succinyl-CoA synthetase beta subunit: ECSE_0787.
  Glycerone phosphate <=> Methylglyoxal. Glycerone phosphate <=> Methylglyoxal + Orthophosphate (R01016, EC 4.2.3.3). Catalysed by methylglyoxal synthase: ECSE_1025.
  D-Ribulose 5-phosphate <=> D-Ribulose. ATP + D-Ribulose <=> ADP + D-Ribulose 5-phosphate (R01526, EC 2.7.1.16). Catalysed by L-ribulokinase: ECSE_0063.
  GTP <=> GMP. GTP + H2O <=> GMP + Diphosphate (R00426, EC 3.6.1.9). Catalysed by nucleoside triphosphate diphosphatase: ECSE_3039.
  GTP <=> Guanosine 3'-diphosphate 5'-triphosphate. ATP + GTP <=> AMP + Guanosine 3'-diphosphate 5'-triphosphate (R00429, EC 2.7.6.5). Catalysed by GTP pyrophosphokinase: ECSE_3042; GTP diphosphokinase / guanosine-3',5'-bis(diphosphate) 3'-diphosphatase: ECSE_3932.
  Guanosine 3'-diphosphate 5'-triphosphate <=> Guanosine 3',5'-bis(diphosphate). Guanosine 3'-diphosphate 5'-triphosphate + H2O <=> Guanosine 3',5'-bis(diphosphate) + Orthophosphate (R03409, EC 3.6.1.11, 3.6.1.40). Catalysed by exopolyphosphatase / guanosine-5'-triphosphate,3'-diphosphate pyrophosphatase: ECSE_2788, ECSE_4061.
  Guanosine 3',5'-bis(diphosphate) <=> GDP. Guanosine 3',5'-bis(diphosphate) + H2O <=> GDP + Diphosphate (R00336, EC 3.1.7.2). Catalysed by GTP diphosphokinase / guanosine-3',5'-bis(diphosphate) 3'-diphosphatase: ECSE_3932.
  GDP <=> GTP. GTP + Pyruvate <=> GDP + Phosphoenolpyruvate (R00430, EC 2.7.1.40). Catalysed by pyruvate kinase: ECSE_1799, ECSE_2030.
  GTP <=> 3',5'-Cyclic GMP. GTP <=> 3',5'-Cyclic GMP + Diphosphate (R00434, EC 4.6.1.1). Catalysed by adenylate cyclase, class 1: ECSE_4087.
  GMP <=> Guanosine. ATP + Guanosine <=> ADP + GMP (R01228, EC 2.7.1.73). Catalysed by inosine kinase: ECSE_0502.
  Guanine <=> GMP. GMP + Diphosphate <=> Guanine + 5-Phospho-alpha-D-ribose 1-diphosphate (R01229, EC 2.4.2.22, 2.4.2.8). Catalysed by hypoxanthine phosphoribosyltransferase: ECSE_0125; xanthine phosphoribosyltransferase: ECSE_0258.
  Xanthine <=> Xanthosine 5'-phosphate. Xanthosine 5'-phosphate + Diphosphate <=> Xanthine + 5-Phospho-alpha-D-ribose 1-diphosphate (R02142, EC 2.4.2.22, 2.4.2.8). Catalysed by hypoxanthine phosphoribosyltransferase: ECSE_0125; xanthine phosphoribosyltransferase: ECSE_0258.
  Xanthosine 5'-phosphate <=> Xanthosine. Xanthosine 5'-phosphate + H2O <=> Xanthosine + Orthophosphate (R02719, EC 3.1.3.5). Catalysed by 5'-nucleotidase: ECSE_0735; 5'/3'-nucleotidase: ECSE_2996; 5'-nucleotidase / UDP-sugar diphosphatase: ECSE_0505.
  Xanthosine <=> Xanthine. Xanthosine + Orthophosphate <=> Xanthine + alpha-D-Ribose 1-phosphate (R02297, EC 2.4.2.1). Catalysed by purine-nucleoside phosphorylase: ECSE_2697; purine-nucleoside phosphorylase: ECSE_4659; purine/pyrimidine-nucleoside phosphorylase: ECSE_0412.
  dGTP <=> dGMP. dGTP + H2O <=> dGMP + Diphosphate (R01855, EC 3.6.1.-). Catalysed by XTP/dITP diphosphohydrolase: ECSE_3222.
  dGTP <=> Deoxyguanosine. dGTP + H2O <=> Deoxyguanosine + Triphosphate (R01856, EC 3.1.5.1). Catalysed by dGTPase: ECSE_0161.
  Deoxyguanosine <=> dGMP. dGMP + H2O <=> Deoxyguanosine + Orthophosphate (R01968, EC 3.1.3.5, 3.1.3.89). Catalysed by 5'-nucleotidase: ECSE_0735; 5'/3'-nucleotidase: ECSE_2996; 5'-deoxynucleotidase: ECSE_2548; 5'-nucleotidase / UDP-sugar diphosphatase: ECSE_0505.
  Deoxyguanosine <=> Guanine. Deoxyguanosine + Orthophosphate <=> Guanine + 2-Deoxy-D-ribose 1-phosphate (R01969, EC 2.4.2.1). Catalysed by purine-nucleoside phosphorylase: ECSE_2697; purine-nucleoside phosphorylase: ECSE_4659.
  GTP <=> dGTP. GTP + Formate <=> dGTP + CO2 + H2O (R11633, EC 1.1.98.6). Catalysed by ribonucleoside-triphosphate reductase (formate): ECSE_4543.
  Dihydrofolate <=> Folate. Dihydrofolate + NAD+ <=> Folate + NADH + H+ (R02235, EC 1.5.1.3). Catalysed by dihydrofolate reductase: ECSE_0049.
  Folate <=> Tetrahydrofolate. Tetrahydrofolate + 2 NAD+ <=> Folate + 2 NADH + 2 H+ (R00937, EC 1.5.1.3). Catalysed by dihydrofolate reductase: ECSE_0049.
  Tetrahydrofolate <=> 10-Formyltetrahydrofolate. 10-Formyltetrahydrofolate + H2O <=> Formate + Tetrahydrofolate (R00944, EC 3.5.1.10). Catalysed by formyltetrahydrofolate deformylase: ECSE_1282.
  Folinic acid <=> 5,10-Methenyltetrahydrofolate. ATP + Folinic acid + H+ <=> ADP + Orthophosphate + 5,10-Methenyltetrahydrofolate (R02301, EC 6.3.3.2). Catalysed by 5-formyltetrahydrofolate cyclo-ligase: ECSE_3174.
  Tetrahydrofolate <=> 10-Formyltetrahydrofolate. L-Methionyl-tRNA + 10-Formyltetrahydrofolate <=> Tetrahydrofolate + N-Formylmethionyl-tRNA (R03940, EC 2.1.2.9). Catalysed by methionyl-tRNA formyltransferase: ECSE_3562.
  Tetrahydrofolate <=> 5,10-Methenyltetrahydrofolate. 5'-Phosphoribosylglycinamide + 5,10-Methenyltetrahydrofolate + H2O <=> 5'-Phosphoribosyl-N-formylglycinamide + Tetrahydrofolate (R04326, EC 2.1.2.2). Catalysed by phosphoribosylglycinamide formyltransferase 1: ECSE_2786.
  Folate <=> Tetrahydrofolate. Tetrahydrofolate + 2 NADP+ <=> Folate + 2 NADPH + 2 H+ (R00940, EC 1.5.1.3). Catalysed by dihydrofolate reductase: ECSE_0049.
  Dihydrofolate <=> Folate. Dihydrofolate + NADP+ <=> Folate + NADPH + H+ (R02236, EC 1.5.1.3). Catalysed by dihydrofolate reductase: ECSE_0049.
  Hydrogen sulfide <=> Thiosulfate. Thiosulfate + Menaquinol <=> Sulfite + Hydrogen sulfide + Menaquinone (R10149, EC 1.8.5.5). Catalysed by thiosulfate reductase / polysulfide reductase chain A: ECSE_P3-0024; thiosulfate reductase electron transport protein: ECSE_P3-0025; thiosulfate reductase cytochrome b subunit: ECSE_1792, ECSE_P3-0026.
  Thiosulfate <=> Sulfite. Thiosulfate + Cyanide ion <=> Sulfite + Thiocyanate (R01931, EC 2.8.1.1). Catalysed by thiosulfate/3-mercaptopyruvate sulfurtransferase: ECSE_2807; thiosulfate sulfurtransferase: ECSE_3691; thiosulfate sulfurtransferase: ECSE_1360.
  P1,P4-Bis(5'-adenosyl)tetraphosphate <=> ADP. P1,P4-Bis(5'-adenosyl)tetraphosphate + H2O <=> 2 ADP (R00125, EC 3.6.1.41). Catalysed by bis(5'-nucleosyl)-tetraphosphatase (symmetrical): ECSE_0050.
  AMP <=> Adenine. AMP + H2O <=> Adenine + D-Ribose 5-phosphate (R00182, EC 3.2.2.4). Catalysed by AMP nucleosidase: ECSE_2268; pyrimidine/purine-5'-nucleotide nucleosidase: ECSE_3055.
  Adenosine <=> Adenine. Adenosine + Orthophosphate <=> Adenine + alpha-D-Ribose 1-phosphate (R01561, EC 2.4.2.1). Catalysed by purine-nucleoside phosphorylase: ECSE_2697; purine-nucleoside phosphorylase: ECSE_4659; purine-nucleoside/S-methyl-5'-thioadenosine phosphorylase / adenosine deaminase: ECSE_2879; purine/pyrimidine-nucleoside phosphorylase: ECSE_0412.
  AMP <=> Adenine. AMP + Diphosphate <=> Adenine + 5-Phospho-alpha-D-ribose 1-diphosphate (R00190, EC 2.4.2.7). Catalysed by adenine phosphoribosyltransferase: ECSE_0494.
  ATP <=> AMP. ATP + H2O <=> AMP + Diphosphate (R00087, EC 3.6.1.9). Catalysed by nucleoside triphosphate diphosphatase: ECSE_3039.
  ATP <=> 3',5'-Cyclic AMP. ATP <=> 3',5'-Cyclic AMP + Diphosphate (R00089, EC 4.6.1.1). Catalysed by adenylate cyclase, class 1: ECSE_4087.
  3',5'-Cyclic AMP <=> AMP. 3',5'-Cyclic AMP + H2O <=> AMP (R00191, EC 3.1.4.53). Catalysed by 3',5'-cyclic-AMP phosphodiesterase: ECSE_3313.
  dATP <=> dADP. dATP + Pyruvate <=> dADP + Phosphoenolpyruvate (R01138, EC 2.7.1.40). Catalysed by pyruvate kinase: ECSE_1799, ECSE_2030.
  dADP <=> dAMP. ATP + dAMP <=> ADP + dADP (R01547, EC 2.7.4.3). Catalysed by adenylate kinase: ECSE_0499.
  dAMP <=> Deoxyadenosine. dAMP + H2O <=> Deoxyadenosine + Orthophosphate (R02088, EC 3.1.3.5, 3.1.3.89). Catalysed by 5'-nucleotidase: ECSE_0735; 5'/3'-nucleotidase: ECSE_2996; 5'-deoxynucleotidase: ECSE_2548; 5'-nucleotidase / UDP-sugar diphosphatase: ECSE_0505.
  Deoxyadenosine <=> Deoxyinosine. Deoxyadenosine + H2O <=> Deoxyinosine + Ammonia (R02556, EC 3.5.4.4). Catalysed by adenosine deaminase: ECSE_1744.
  Deoxyadenosine <=> Adenine. Deoxyadenosine + Orthophosphate <=> Adenine + 2-Deoxy-D-ribose 1-phosphate (R02557, EC 2.4.2.1). Catalysed by purine-nucleoside phosphorylase: ECSE_2697; purine-nucleoside phosphorylase: ECSE_4659.
  ATP <=> dATP. ATP + Formate <=> dATP + CO2 + H2O (R11634, EC 1.1.98.6). Catalysed by ribonucleoside-triphosphate reductase (formate): ECSE_4543.
  Sulfite <=> Hydrogen sulfide. Sulfite + 3 NADH + 3 H+ <=> Hydrogen sulfide + 3 NAD+ + 3 H2O (R10146). Catalysed by anaerobic sulfite reductase subunit C: ECSE_P3-0003; anaerobic sulfite reductase subunit A: ECSE_P3-0001; anaerobic sulfite reductase subunit B: ECSE_P3-0002.
  Methanesulfonic acid <=> Sulfite. Methanesulfonic acid + Reduced FMN + Oxygen <=> FMN + Sulfite + H2O + Formaldehyde (R10206, EC 1.14.14.34, 1.14.14.5). Catalysed by FMN reductase: ECSE_0998; alkanesulfonate monooxygenase: ECSE_0996.
  Dimethyl sulfide <=> Dimethyl sulfoxide. Dimethyl sulfide + Menaquinone + H2O <=> Dimethyl sulfoxide + Menaquinol (R09501, EC 1.8.5.3). Catalysed by anaerobic dimethyl sulfoxide reductase subunit A: ECSE_0952; anaerobic dimethyl sulfoxide reductase subunit B: ECSE_0953; anaerobic dimethyl sulfoxide reductase subunit C: ECSE_0954.
  L-Methionine <=> L-Methionine S-oxide. L-Methionine + Thioredoxin disulfide + H2O <=> L-Methionine S-oxide + Thioredoxin (R02025, EC 1.8.4.14). Catalysed by L-methionine (R)-S-oxide reductase: ECSE_2007.
  Cob(I)yrinate a,c diamide <=> Adenosyl cobyrinate a,c diamide. Cob(I)yrinate a,c diamide + ATP <=> Adenosyl cobyrinate a,c diamide + Triphosphate (R05220, EC 2.5.1.17). Catalysed by cob(I)alamin adenosyltransferase: ECSE_1318.
  1-(5'-Phosphoribosyl)-5-amino-4-imidazolecarboxamide <=> 5-Amino-4-imidazolecarboxyamide. 1-(5'-Phosphoribosyl)-5-amino-4-imidazolecarboxamide + Diphosphate <=> 5-Amino-4-imidazolecarboxyamide + 5-Phospho-alpha-D-ribose 1-diphosphate (R04378, EC 2.4.2.7). Catalysed by adenine phosphoribosyltransferase: ECSE_0494.
  IMP <=> Inosine. ATP + Inosine <=> ADP + IMP (R01131, EC 2.7.1.73). Catalysed by inosine kinase: ECSE_0502.
  Hypoxanthine <=> Adenine. Adenine + H2O <=> Hypoxanthine + Ammonia (R01244, EC 3.5.4.2). Catalysed by adenine deaminase: ECSE_3949.
  Hypoxanthine <=> Deoxyinosine. Deoxyinosine + Orthophosphate <=> Hypoxanthine + 2-Deoxy-D-ribose 1-phosphate (R02748, EC 2.4.2.1). Catalysed by purine-nucleoside phosphorylase: ECSE_2697; purine-nucleoside phosphorylase: ECSE_4659.
  IMP <=> Hypoxanthine. IMP + Diphosphate <=> Hypoxanthine + 5-Phospho-alpha-D-ribose 1-diphosphate (R01132, EC 2.4.2.8). Catalysed by hypoxanthine phosphoribosyltransferase: ECSE_0125.
  IMP <=> GMP. IMP + Ammonia + NADP+ <=> GMP + NADPH + H+ (R01134, EC 1.7.1.7). Catalysed by GMP reductase: ECSE_0105.
  Dimethylallyl diphosphate <=> tRNA containing 6-isopentenyladenosine. Dimethylallyl diphosphate + tRNA adenine <=> Diphosphate + tRNA containing 6-isopentenyladenosine (R01122, EC 2.5.1.75). Catalysed by tRNA dimethylallyltransferase: ECSE_4468.
  3-Methyl-2-oxobutanoic acid <=> L-Valine. L-Valine + Pyruvate <=> 3-Methyl-2-oxobutanoic acid + L-Alanine (R01215, EC 2.6.1.66). Catalysed by valine--pyruvate aminotransferase: ECSE_3848; alanine-synthesizing transaminase: ECSE_2547.
  2-Oxobutanoate <=> Propanoyl-CoA. 2-Oxobutanoate + CoA <=> Propanoyl-CoA + Formate (R06987, EC 2.3.1.54). Catalysed by formate C-acetyltransferase: ECSE_0962, ECSE_3398.
  alpha-D-Glucose <=> D-Fructose (R00878, EC 5.3.1.5). Catalysed by xylose isomerase: ECSE_3839.
  D-Fructose <=> D-Fructose 6-phosphate. ATP + D-Fructose <=> ADP + D-Fructose 6-phosphate (R00760, EC 2.7.1.4). Catalysed by fructokinase: ECSE_0415, ECSE_2659.
  D-Fructose 1-phosphate <=> Glycerone phosphate. D-Fructose 1-phosphate <=> Glycerone phosphate + D-Glyceraldehyde (R02568, EC 4.1.2.13). Catalysed by fructose-bisphosphate aldolase, class II: ECSE_3189; fructose-bisphosphate aldolase, class I: ECSE_2366.
  D-Fructose 1-phosphate <=> D-Fructose 1,6-bisphosphate. ATP + D-Fructose 1-phosphate <=> ADP + D-Fructose 1,6-bisphosphate (R13203, EC 2.7.1.56). Catalysed by 1-phosphofructokinase: ECSE_2436.
  D-Mannose <=> D-Mannose 6-phosphate. Protein N(pi)-phospho-L-histidine + D-Mannose <=> Protein histidine + D-Mannose 6-phosphate (R02630, EC 2.7.1.191). Catalysed by mannose PTS system EIIAB component: ECSE_1991; mannose PTS system EIIC component: ECSE_1992; mannose PTS system EIID component: ECSE_1993.
  D-Fructose <=> D-Fructose 1-phosphate. Protein N(pi)-phospho-L-histidine + D-Fructose <=> Protein histidine + D-Fructose 1-phosphate (R03232, EC 2.7.1.202). Catalysed by fructose PTS system EIIBC or EIIC component: ECSE_2435.
  alpha-D-Glucose <=> beta-D-Glucose (R01602, EC 5.1.3.3). Catalysed by aldose 1-epimerase: ECSE_0809, ECSE_4162.
  beta-D-Glucose <=> beta-D-Glucose 6-phosphate. ATP + beta-D-Glucose <=> ADP + beta-D-Glucose 6-phosphate (R01600, EC 2.7.1.2). Catalysed by glucokinase: ECSE_2685.
